Ubiquinone and other terpenoid-quinone biosynthesis in Escherichia coli KTE22
Subsystem of AGORA2 Escherichia coli KTE22, a genome-scale metabolic model of Escherichia coli KTE22, version 2.01. It holds 27 reactions and 17 genes.

- 2-Octaprenyl-3-methyl-6-methoxy-1,4-benzoquinone + NADPH + O2 -> H2O + NADP+ + 2-Octaprenyl-3-methyl-5-hydroxy-6-methoxy-1,4-benzoquinone in the cytosol. oxidoreductase (EC 1.14.13.-), encoded by 1169341.3.410_16.peg. MetaNetX MNXR60025.
- S-Adenosyl-L-methionine + 2-Octaprenyl-3-methyl-5-hydroxy-6-methoxy-1,4-benzoquinone <-> S-Adenosyl-L-homocysteine + Ubiquinone-8 in the cytosol. 3-demethylubiquinone-9 3-o-methyltransferase (EC 2.1.1.64), encoded by 1169341.3.2117_11.peg or 1169341.3.2117_11.peg or 1169341.3.4597_11.peg or 1169341.3.4597_11.peg. MetaNetX MNXR85363.
- S-Adenosyl-L-homocysteine + Menaquinol 7 + NADP+ -> 2-Demethylmenaquinone 7 + S-Adenosyl-L-methionine + NADPH in the cytosol. S-adenosylmethione,2-demthylmenaquinone methyltransferase (menaquinone 7), no gene assigned. MetaNetX MNXR93929.
- 2-Demethylmenaquinone 7 + CO2 + NADH + Diphosphate -> 1,4-Dihydroxy-2-naphthoate + all-trans-Heptaprenyl diphosphate + NAD+ in the cytosol. 1,4-dihydroxy-2-naphthoate polyprenyltransferase (EC 2.5.1.74), no gene assigned. MetaNetX MNXR79883.
- 1,4-Dihydroxy-2-naphthoate + all-trans-Octaprenyl diphosphate -> 2-Demethylmenaquinone 8 + CO2 + H+ + Diphosphate in the cytosol. 1,4-dihydroxy-2-naphthoate octaprenyltransferase, encoded by 1169341.3.4049.peg.
- 2-Demethylmenaquinone 8 + S-Adenosyl-L-methionine <-> S-Adenosyl-L-homocysteine + H+ + Menaquinone 8 in the cytosol. S-adenosylmethione:2-demthylmenaquinone methyltransferase (menaquinone 8), encoded by 1169341.3.3955.peg. MetaNetX MNXR68360.
- 1,4-Dihydroxy-2-naphthoate + H+ + all-trans-Octaprenyl diphosphate -> 2-Demethylmenaquinol 8 + CO2 + Diphosphate in the cytosol. 1,4-dihydroxy-2-naphthoate octaprenyltransferase (EC 2.5.1.74), no gene assigned. MetaNetX MNXR55224.
- 2-Demethylmenaquinol 8 + S-Adenosyl-L-methionine -> S-Adenosyl-L-homocysteine + H+ + Menaquinol 8 in the cytosol. S-adenosylmethione:2-demthylmenaquinole methyltransferase (menaquinone 8) (EC 2.1.1.163), no gene assigned. MetaNetX MNXR710.
- 2-Octaprenyl-3-methyl-5-hydroxy-6-methoxy-1,4-benzoquinol + S-Adenosyl-L-methionine -> S-Adenosyl-L-homocysteine + H+ + Ubiquinol-8 in the cytosol. 3-Dimethylubiquinonol 3-methyltransferase (EC 2.1.1.64), no gene assigned. MetaNetX MNXR1632.
- 2-Octaprenyl-6-hydroxyphenol + S-Adenosyl-L-methionine -> 2-Octaprenyl-6-methoxyphenol + S-Adenosyl-L-homocysteine + H+ in the cytosol. 2-octaprenyl-6-hydroxyphenol methylase (EC 2.1.1.222, 2.1.1.64), encoded by 1169341.3.2117_11.peg or 1169341.3.2117_11.peg or 1169341.3.4597_11.peg or 1169341.3.4597_11.peg. MetaNetX MNXR3953.
- 2-Octaprenyl-6-methoxyphenol + O2 -> 2-Octaprenyl-6-methoxy-1,4-benzoquinone + H2O in the cytosol. 2-octaprenyl-6-methoxyphenol hydroxylase (EC 1.14.13.-), encoded by 1169341.3.2863.peg. MetaNetX MNXR80794.
- 2-Octaprenyl-6-methoxyphenol + 2 ATP + 3 H2O + NAD+ -> 2-Octaprenyl-6-methoxy-1,4-benzoquinol + 2 ADP + 3 H+ + NADH + 2 phosphate in the cytosol. 2-octaprenyl-6-methoxyphenol hydroxylase (anaerobic) (EC 1.14.13.-), no gene assigned.
- 2-Octaprenyl-6-methoxy-1,4-benzoquinol + S-Adenosyl-L-methionine -> 2-Octaprenyl-3-methyl-6-methoxy- 1,4-benzoquinol + S-Adenosyl-L-homocysteine + H+ in the cytosol. 2-Octaprenyl-6-methoxy-benzoquinol methylase (EC 2.1.1.201), no gene assigned. MetaNetX MNXR69584.
- 2-Octaprenyl-3-methyl-6-methoxy- 1,4-benzoquinol + 2 ATP + 3 H2O + NAD+ -> 2-Octaprenyl-3-methyl-5-hydroxy-6-methoxy-1,4-benzoquinol + 2 ADP + 3 H+ + NADH + 2 phosphate in the cytosol. 2-Octaprenyl-3-methyl-6-methoxy-1,4-benzoquinol hydroxylase (anaerobic) (EC 1.14.13.-), no gene assigned. MetaNetX MNXR69587.
- chorismate -> 4-hydroxybenzoate + Pyruvate in the cytosol. Chorismate pyruvate lyase (EC 4.1.3.40), encoded by 1169341.3.4166_1.peg. MetaNetX MNXR1161.
- 4-hydroxybenzoate + all-trans-Octaprenyl diphosphate -> 3-Octaprenyl-4-hydroxybenzoate + Diphosphate in the cytosol. Hydroxybenzoate octaprenyltransferase (EC 2.5.1.39), encoded by 1169341.3.4167_4.peg. MetaNetX MNXR55621.
- 3-Octaprenyl-4-hydroxybenzoate + H+ -> 2-Octaprenylphenol + CO2 in the cytosol. Octaprenyl-hydroxybenzoate decarboxylase (EC 4.1.1.-), encoded by 1169341.3.3963_6.peg. MetaNetX MNXR3978.
- 2-Octaprenylphenol + 2 ATP + 3 H2O + NAD+ -> 2-Octaprenyl-6-hydroxyphenol + 2 ADP + 3 H+ + NADH + 2 phosphate in the cytosol. 2-Octaprenylphenol hydroxylase (anaerobic), no gene assigned. MetaNetX MNXR3981.
- 2-Oxoglutarate + H+ + Isochorismate <-> 2-Succinyl-6-hydroxy-2,4-cyclohexadiene-1-carboxylate + CO2 + Pyruvate in the cytosol. 2 succinyl 6 hydroxy 2 4 cyclohexadiene 1 carboxylate synthase (EC 4.2.99.20, 2.2.1.9), no gene assigned. MetaNetX MNXR27537.
- 2-Succinyl-6-hydroxy-2,4-cyclohexadiene-1-carboxylate -> H2O + o-Succinylbenzoate in the cytosol. O-succinylbenzoate-CoA synthase (EC 4.2.1.-), encoded by 1169341.3.2149.peg. MetaNetX MNXR4945.
- ATP + CoA + o-Succinylbenzoate -> AMP + Diphosphate + O-Succinylbenzoyl-CoA in the cytosol. o-succinylbenzoate-CoA ligase (EC 6.2.1.26), encoded by 1169341.3.2148.peg. MetaNetX MNXR4944.
- H+ + O-Succinylbenzoyl-CoA -> 1,4-Dihydroxy-2-naphthoyl-CoA + H2O in the cytosol. 1,4-dihydroxy-2-naphthoyl-CoA synthase, encoded by WEA_RS13675.
- 1,4-Dihydroxy-2-naphthoyl-CoA + H2O -> CoA + 1,4-Dihydroxy-2-naphthoate + H+ in the cytosol. 1,4-dihydroxy-2-naphthoyl-CoA hydrolase, encoded by 1169341.3.1466.peg.
- O-Succinylbenzoyl-CoA -> CoA + 1,4-Dihydroxy-2-naphthoate in the cytosol. naphthoate synthase (EC 4.1.3.36), encoded by 1169341.3.2150.peg. MetaNetX MNXR3857.
- chorismate <-> Isochorismate in the cytosol. isochorismate synthase (EC 5.4.99.6), encoded by 1169341.3.2153.peg. MetaNetX MNXR3070.
- 2-Oxoglutarate + H+ + Isochorismate -> 2-Succinyl-5-enolpyruvyl-6-hydroxy-3-cyclohexene-1-carboxylate + CO2 in the cytosol. 2-succinyl-5-enolpyruvyl-6-hydroxy-3-cyclohexene-1-carboxylic-acid synthase (EC 2.2.1.9), encoded by 1169341.3.2152.peg. MetaNetX MNXR57284.
- 2-Succinyl-5-enolpyruvyl-6-hydroxy-3-cyclohexene-1-carboxylate -> 2-Succinyl-6-hydroxy-2,4-cyclohexadiene-1-carboxylate + Pyruvate in the cytosol. 2-succinyl-6-hydroxy-2,4-cyclohexadiene-1-carboxylate synthase (EC 4.2.99.20), encoded by 1169341.3.2151.peg. MetaNetX MNXR57288.

Genes: 1169341.3.410_16.peg, 1169341.3.2863.peg, 1169341.3.3955.peg, 1169341.3.4166_1.peg, 1169341.3.4049.peg, WEA_RS13675, 1169341.3.2117_11.peg, 1169341.3.4597_11.peg, 1169341.3.4167_4.peg, 1169341.3.2153.peg, 1169341.3.1466.peg, 1169341.3.2150.peg, 1169341.3.3963_6.peg, 1169341.3.2152.peg, 1169341.3.2151.peg, 1169341.3.2148.peg, 1169341.3.2149.peg